One subsystem of AGORA2 Escherichia coli KTE44, a genome-scale metabolic model of Escherichia coli KTE44, version 2.01: 3 reactions and 5 genes.

reaction | equation | compartment | EC | gene rule | PMID
Se-Adenosylselenohomocysteine Hydrolase | H2O + Se-Adenosylselenohomocysteine → Adenosine + Selenohomocysteine | cytosol | 3.3.1.1 | WP_000891621.1 | -
Selenate Adenylyltransferase | ATP + H+ + selenate → Adenylylselenate + Diphosphate | cytosol | 2.7.7.4 | WP_001259305.1 | -
Selenophosphate Synthase | ATP + H2O + Selenide → AMP + phosphate + Selenophosphate | cytosol | 2.7.9.3 | WGI_RS12175 or (WP_001301291.1 or WP_000371928.1) | -

Subsystem: Selenoamino acid metabolism